2016_01_18_meoh_models (marichards/methanococcus): TCA Cycle
Organism: an organism or community that the file does not name
4 reactions and 9 genes.

- NAD + Dihydrolipoamide ⇌ H+ + NADH + Lipoamide in the cytosol. Dihydrolipoamide:NAD+ oxidoreductase (EC 1.8.1.4), encoded by mmp1332.
- L-Malate ⇌ Fumarate + H2O in the cytosol. (S)-Malate hydro-lyase (EC 4.2.1.2), encoded by mmp0130 or mmp1548.
- CoA + Succinate + ATP ⇌ Phosphate + ADP + Succinyl-CoA in the cytosol. Succinate:CoA ligase (ADP-forming) (EC 6.2.1.4, 6.2.1.5), encoded by mmp1105 and mmp0955.
- H+ + CO2 + Reducedferredoxin + Succinyl-CoA ⇌ CoA + 2-Oxoglutarate + Oxidizedferredoxin in the cytosol. 2-oxoglutarate synthase (rev) (EC 1.2.7.3), encoded by mmp1687 and mmp1316 and mmp0003 and mmp1315.

Genes: mmp1332, mmp0130, mmp1548, mmp1105, mmp0955, mmp1687, mmp1316, mmp0003, mmp1315